De Novo Triacylglycerol Biosynthesis TG(22:2(13Z,16Z)/20:4(8Z,11Z,14Z,17Z)/20:5(5Z,8Z,11Z,14Z,17Z)) (PW159100)

Organism: Bos taurus
Category: Metabolic
Propagated by homology from PW026064

Reactions among these elements
1. Dihydroxyacetone phosphate + NADH => Glycerol 3-phosphate + NAD; catalyst: Glycerol-3-phosphate dehydrogenase [NAD(+)], cytoplasmic (GPD1)
2. Docosadienoyl-CoA + Glycerol 3-phosphate => Coenzyme A + LysoPA(22:2(13Z,16Z)/0:0); catalyst: Glycerol-3-phosphate acyltransferase (GNPAT)
3. LysoPA(22:2(13Z,16Z)/0:0) + Eicosatetraenoyl-CoA => Coenzyme A + PA(22:2(13Z,16Z)/20:4(8Z,11Z,14Z,17Z)); catalyst: 1-Acyl-sn-glycerol-3-phosphate acyltransferase
4. PA(22:2(13Z,16Z)/20:4(8Z,11Z,14Z,17Z)) + Water => DG(22:2(13Z,16Z)/20:4(8Z,11Z,14Z,17Z)/0:0) + Phosphate; catalyst: Phosphatidate phosphatase
5. DG(22:2(13Z,16Z)/20:4(8Z,11Z,14Z,17Z)/0:0) + Eicosapentaenoyl-CoA => TG(22:2(13Z,16Z)/20:4(8Z,11Z,14Z,17Z)/20:5(5Z,8Z,11Z,14Z,17Z)) + Coenzyme A; catalyst: Diacylglycerol O-acyltransferase

Proteins
Glycerol-3-phosphate dehydrogenase [NAD(+)], cytoplasmic (GPD1, Q5EA88)

Metabolites
Coenzyme A; DG(22:2(13Z,16Z)/20:4(8Z,11Z,14Z,17Z)/0:0); Dihydroxyacetone phosphate; Docosadienoyl-CoA; Eicosapentaenoyl-CoA; Eicosatetraenoyl-CoA; Glycerol 3-phosphate; Hydrogen Ion; LysoPA(22:2(13Z,16Z)/0:0); NAD; NADH; PA(22:2(13Z,16Z)/20:4(8Z,11Z,14Z,17Z)); Phosphate; TG(22:2(13Z,16Z)/20:4(8Z,11Z,14Z,17Z)/20:5(5Z,8Z,11Z,14Z,17Z)); Water

Description
A triglyceride (TG, triacylglycerol, TAG, or triacylglyceride) is an ester derived from glycerol and three fatty acids. Triglycerides are the main constituents of body fat in humans and other animals, as well as vegetable fat. They are also present in the blood to enable the bidirectional transference of adipose fat and blood glucose from the liver, and are a major component of human skin oils. (Wikipedia) De novo biosynthesis of triglycerides is also known as the phosphatidic acid pathway, and it is mainly associated with the liver and adipose tissue. All membrane-localized enzymes are coloured dark green in the image. First, dihydroxyacetone phosphate (or glycerone phosphate) from glycolysis is used by the cytosolic enzyme glycerol-3-phosphate dehydrogenase [NAD(+)] to synthesize sn-glycerol 3-phosphate. Second, the mitochondrial outer membrane enzyme glycerol-3-phosphate acyltransferase esterifies an acyl-group to the sn-1 position of sn-glycerol 3-phosphate to form 1-acyl-sn-glycerol 3-phosphate (lysophosphatidic acid or LPA). The next three steps are localized to the endoplasmic reticulum membrane. The enzyme 1-acyl-sn-glycerol-3-phosphate acyltransferase converts LPA into phosphatidic acid (1,2-diacyl-sn-glycerol 3-phosphate) by esterifying an acyl-group to the sn-2 position of the glycerol backbone. Next, magnesium-dependent phosphatidate phosphatase catalyzes the conversion of phosphatidic acid into diacylglycerol. Last, the enzyme diacylglycerol O-acyltransferase synthesizes triacylglycerol from diacylglycerol and a fatty acyl-CoA.